Peptidoglycan biosynthesis - Helicobacter pylori oki673
KEGG pathway hpyg00550
Organism: Helicobacter pylori oki673 (Prokaryotes > Bacteria > Campylobacterota > Helicobacter)
Derived from the reference map by orthology, which does not show that the pathway is active here.
Only part of this genome's gene assignments is listed here.
Class: Metabolism > Glycan biosynthesis and metabolism

[Reactions]
UDP-N-acetyl-alpha-D-glucosamine => UDP-N-acetyl-3-(1-carboxyvinyl)-D-glucosamine. Phosphoenolpyruvate + UDP-N-acetyl-alpha-D-glucosamine <=> UDP-N-acetyl-3-(1-carboxyvinyl)-D-glucosamine + Orthophosphate (R00660, EC 2.5.1.7). Catalysed by UDP-N-acetylglucosamine 1-carboxyvinyltransferase: HPOKI673_03295.
UDP-N-acetyl-3-(1-carboxyvinyl)-D-glucosamine => UDP-N-acetylmuramate. UDP-N-acetylmuramate + NAD+ <=> UDP-N-acetyl-3-(1-carboxyvinyl)-D-glucosamine + NADH + H+ (R03191, EC 1.3.1.98). Catalysed by UDP-N-acetylmuramate dehydrogenase: murB (HPOKI673_07055).
UDP-N-acetylmuramate => UDP-N-acetylmuramoyl-L-alanine. ATP + UDP-N-acetylmuramate + L-Alanine <=> ADP + Orthophosphate + UDP-N-acetylmuramoyl-L-alanine (R03193, EC 6.3.2.8). Catalysed by UDP-N-acetylmuramate--alanine ligase: HPOKI673_03170.
UDP-N-acetylmuramoyl-L-alanine => UDP-N-acetylmuramoyl-L-alanyl-D-glutamate. ATP + UDP-N-acetylmuramoyl-L-alanine + D-Glutamate <=> ADP + Orthophosphate + UDP-N-acetylmuramoyl-L-alanyl-D-glutamate (R02783, EC 6.3.2.9). Catalysed by UDP-N-acetylmuramoylalanine--D-glutamate ligase: HPOKI673_02665.
UDP-N-acetylmuramoyl-L-alanyl-gamma-D-glutamyl-L-lysine + D-Alanyl-D-alanine => UDPMurNAc(oyl-L-Ala-D-gamma-Glu-L-Lys-D-Ala-D-Ala). ATP + UDP-N-acetylmuramoyl-L-alanyl-gamma-D-glutamyl-L-lysine + D-Alanyl-D-alanine <=> ADP + Orthophosphate + UDPMurNAc(oyl-L-Ala-D-gamma-Glu-L-Lys-D-Ala-D-Ala) (R04573, EC 6.3.2.10). Catalysed by UDP-N-acetylmuramoyl-tripeptide--D-alanyl-D-alanine ligase: HPOKI673_03735.
UDPMurNAc(oyl-L-Ala-D-gamma-Glu-L-Lys-D-Ala-D-Ala) + di-trans,poly-cis-Undecaprenyl phosphate => MurAc(oyl-L-Ala-D-gamma-Glu-L-Lys-D-Ala-D-Ala)-diphospho-undecaprenol. UDPMurNAc(oyl-L-Ala-D-gamma-Glu-L-Lys-D-Ala-D-Ala) + di-trans,poly-cis-Undecaprenyl phosphate <=> UMP + MurAc(oyl-L-Ala-D-gamma-Glu-L-Lys-D-Ala-D-Ala)-diphospho-undecaprenol (R05629, EC 2.7.8.13). Catalysed by phospho-N-acetylmuramoyl-pentapeptide-transferase: HPOKI673_02660.
MurAc(oyl-L-Ala-D-gamma-Glu-L-Lys-D-Ala-D-Ala)-diphospho-undecaprenol => Undecaprenyl-diphospho-N-acetylmuramoyl-(N-acetylglucosamine)-L-alanyl-gamma-D-glutamyl-L-lysyl-D-alanyl-D-alanine. MurAc(oyl-L-Ala-D-gamma-Glu-L-Lys-D-Ala-D-Ala)-diphospho-undecaprenol + UDP-N-acetyl-alpha-D-glucosamine <=> Undecaprenyl-diphospho-N-acetylmuramoyl-(N-acetylglucosamine)-L-alanyl-gamma-D-glutamyl-L-lysyl-D-alanyl-D-alanine + UDP (R05662, EC 2.4.1.227). Catalysed by UDP-N-acetylglucosamine--N-acetylmuramyl-(pentapeptide) pyrophosphoryl-undecaprenol N-acetylglucosamine transferase: HPOKI673_05750.
UDP-N-acetylmuramoyl-L-alanyl-D-glutamate => UDP-N-acetylmuramoyl-L-alanyl-gamma-D-glutamyl-meso-2,6-diaminopimelate. ATP + UDP-N-acetylmuramoyl-L-alanyl-D-glutamate + meso-2,6-Diaminoheptanedioate <=> ADP + Orthophosphate + UDP-N-acetylmuramoyl-L-alanyl-gamma-D-glutamyl-meso-2,6-diaminopimelate (R02788, EC 6.3.2.13). Catalysed by UDP-N-acetylmuramoyl-L-alanyl-D-glutamate--2,6-diaminopimelate ligase: HPOKI673_07465.
UDP-N-acetylmuramoyl-L-alanyl-gamma-D-glutamyl-meso-2,6-diaminopimelate + D-Alanyl-D-alanine => UDP-N-acetylmuramoyl-L-alanyl-D-glutamyl-6-carboxy-L-lysyl-D-alanyl-D-alanine. ATP + UDP-N-acetylmuramoyl-L-alanyl-gamma-D-glutamyl-meso-2,6-diaminopimelate + D-Alanyl-D-alanine <=> ADP + Orthophosphate + UDP-N-acetylmuramoyl-L-alanyl-D-glutamyl-6-carboxy-L-lysyl-D-alanyl-D-alanine (R04617, EC 6.3.2.10). Catalysed by UDP-N-acetylmuramoyl-tripeptide--D-alanyl-D-alanine ligase: HPOKI673_03735.
UDP-N-acetylmuramoyl-L-alanyl-D-glutamyl-6-carboxy-L-lysyl-D-alanyl-D-alanine + di-trans,poly-cis-Undecaprenyl phosphate => Undecaprenyl-diphospho-N-acetylmuramoyl-L-alanyl-D-glutamyl-meso-2,6-diaminopimeloyl-D-alanyl-D-alanine. UDP-N-acetylmuramoyl-L-alanyl-D-glutamyl-6-carboxy-L-lysyl-D-alanyl-D-alanine + di-trans,poly-cis-Undecaprenyl phosphate <=> UMP + Undecaprenyl-diphospho-N-acetylmuramoyl-L-alanyl-D-glutamyl-meso-2,6-diaminopimeloyl-D-alanyl-D-alanine (R05630, EC 2.7.8.13). Catalysed by phospho-N-acetylmuramoyl-pentapeptide-transferase: HPOKI673_02660.
Undecaprenyl-diphospho-N-acetylmuramoyl-L-alanyl-D-glutamyl-meso-2,6-diaminopimeloyl-D-alanyl-D-alanine => Undecaprenyl-diphospho-N-acetylmuramoyl-(N-acetylglucosamine)-L-alanyl-D-glutamyl-meso-2,6-diaminopimeloyl-D-alanyl-D-alanine. Undecaprenyl-diphospho-N-acetylmuramoyl-L-alanyl-D-glutamyl-meso-2,6-diaminopimeloyl-D-alanyl-D-alanine + UDP-N-acetyl-alpha-D-glucosamine <=> Undecaprenyl-diphospho-N-acetylmuramoyl-(N-acetylglucosamine)-L-alanyl-D-glutamyl-meso-2,6-diaminopimeloyl-D-alanyl-D-alanine + UDP (R05032, EC 2.4.1.227). Catalysed by UDP-N-acetylglucosamine--N-acetylmuramyl-(pentapeptide) pyrophosphoryl-undecaprenol N-acetylglucosamine transferase: HPOKI673_05750.
UDP-N-acetyl-3-(1-carboxyvinyl)-D-glucosamine => UDP-N-acetylmuramate. UDP-N-acetylmuramate + NADP+ <=> UDP-N-acetyl-3-(1-carboxyvinyl)-D-glucosamine + NADPH + H+ (R03192, EC 1.3.1.98). Catalysed by UDP-N-acetylmuramate dehydrogenase: murB.
D-Alanine <=> D-Alanyl-D-alanine. ATP + 2 D-Alanine <=> ADP + Orthophosphate + D-Alanyl-D-alanine (R01150, EC 6.3.2.4). Catalysed by D-alanine-D-alanine ligase: HPOKI673_03725.
trans,trans-Farnesyl diphosphate => di-trans,poly-cis-Undecaprenyl diphosphate. trans,trans-Farnesyl diphosphate + 8 Isopentenyl diphosphate <=> di-trans,poly-cis-Undecaprenyl diphosphate + 8 Diphosphate (R06447, EC 2.5.1.31). Catalysed by undecaprenyl diphosphate synthase: HPOKI673_06125.

[Other genes on the map]
HPOKI673_00165: cell division protein FstI [K03587; EC 3.4.16.4]
HPOKI673_00145: cell division protein FtsW [K03588; EC 2.4.99.28]
HPOKI673_03045: penicillin-binding protein 1A [K05366; EC 2.4.99.28, 3.4.16.4]
HPOKI673_00125: penicillin-binding protein 2 [K05515; EC 3.4.16.4]
